Generated by homology with MetaCyc database (JunGeng/Microbiota-D3): guanosine ribonucleotides de novo biosynthesis
Organism: Fusobacterium mortiferum ATCC 9817
4 reactions and 4 genes.

1. IMP dehydrogenase;inosine-5'-monophosphate dehydrogenase;inosine 5'-monophosphate dehydrogenase, EC 1.1.1.205
   IMP + NAD+ + H2O <-> NADH + H+ + XMP  (system)
   Genes: guaB

2. GMP synthase;xanthosine-5'-phosphate:L-glutamine amido-ligase (AMP-forming), EC 6.3.5.2
   ATP + L-glutamine + H2O + XMP -> AMP + L-glutamate + GMP + diphosphate + 2 H+  (system)
   Genes: guaA

3. GMP kinase;guanylate kinase, EC 2.7.4.8
   ATP + GMP <-> ADP + GDP  (system)
   Genes: gmk

4. GDP kinase, EC 2.7.4.6
   ATP + GDP -> ADP + GTP  (system)
   Genes: C4N19_RS02010

Genes: guaB, gmk, guaA, C4N19_RS02010